Prevotella_35 (cgj-tang/MAMBO_MCMC_run): Folate biosynthesis
Organism: an organism or community that the file does not name
13 reactions and 9 genes.
The model file names no subsystems; reactions are grouped by the subsystem or pathway that their identifiers have in BiGG, VMH, KEGG or MetaCyc, so a group may be only a fragment of its pathway.

1. GTP 7,8-8,9-dihydrolase (rxn00302_c0), EC 3.5.4.16
   H2O + GTP => Formamidopyrimidine nucleoside triphosphate  (cytosol_0)
   Genes: kb|g.2638.peg.1295

2. Formamidopyrimidine nucleoside triphosphate 7,8-8,9-dihydrolase (rxn03419_c0), EC 3.5.4.16
   H2O + Formamidopyrimidine nucleoside triphosphate <=> Formate + H+ + 2,5-Diaminopyrimidine nucleoside triphosphate  (cytosol_0)
   Genes: kb|g.2638.peg.1295

3. GTP 7,8-8,9-dihydrolase (rxn03421_c0), EC 3.5.4.16
   2,5-Diaminopyrimidine nucleoside triphosphate <=> 2,5-Diamino-6-(5'-triphosphoryl-3',4'-trihydroxy-2'-oxopentyl)- amino-4-oxopyrimidine  (cytosol_0)
   Genes: kb|g.2638.peg.1295

4. 2-Amino-4-hydroxy-6-(erythro-1,2,3-trihydroxypropyl) (rxn03174_c0), EC 3.5.4.16
   2,5-Diamino-6-(5'-triphosphoryl-3',4'-trihydroxy-2'-oxopentyl)- amino-4-oxopyrimidine => H2O + 7,8-Dihydroneopterin 3'-triphosphate  (cytosol_0)
   Genes: kb|g.2638.peg.1295

5. 2-Amino-4-hydroxy-6-(erythro-1,2,3-trihydroxypropyl) (rxn03167_c0), EC 3.1.3.1
   3 H2O + 7,8-Dihydroneopterin 3'-triphosphate => 3 Phosphate + 3 H+ + Dihydroneopterin  (cytosol_0)
   Genes: kb|g.2638.peg.2668

6. 2-Amino-4-hydroxy-6-(D-erythro-1,2,3-trihydroxypropyl)-7,8- (rxn02504_c0), EC 4.1.2.25
   Dihydroneopterin <=> Glycolaldehyde + 6-hydroxymethyl dihydropterin  (cytosol_0)
   Genes: kb|g.2638.peg.1592

7. 2-Amino-4-hydroxy-6-hydroxymethyl-7,8-dihydropteridine:4- (rxn02200_c0), EC 2.5.1.15
   ABEE + 6-hydroxymethyl dihydropterin <=> H2O + Dihydropteroate  (cytosol_0)
   Genes: kb|g.2638.peg.442

8. 7,8-dihydropteroate:L-glutamate ligase (ADP-forming) (rxn01603_c0), EC 6.3.2.12, 6.3.2.17
   ATP + L-Glutamate + Dihydropteroate => ADP + Phosphate + H+ + Dihydrofolate  (cytosol_0)
   Genes: (kb|g.2638.peg.2065) and (kb|g.2638.peg.2065)

9. ATP:2-amino-4-hydroxy-6-hydroxymethyl-7,8-dihydropteridine (rxn02503_c0), EC 2.7.6.3
   ATP + 6-hydroxymethyl dihydropterin <=> AMP + 2-Amino-4-hydroxy-6-hydroxymethyl-7-8-dihydropteridinediphosphate  (cytosol_0)
   Genes: kb|g.2638.peg.1335

10. 2-Amino-4-hydroxy-6-hydroxymethyl-7,8-dihydropteridine- (rxn02201_c0), EC 2.5.1.15
   ABEE + 2-Amino-4-hydroxy-6-hydroxymethyl-7-8-dihydropteridinediphosphate => PPi + Dihydropteroate  (cytosol_0)
   Genes: kb|g.2638.peg.442

11. chorismate:L-glutamine aminotransferase (rxn01257_c0), EC 2.6.1.85
   L-Glutamine + Chorismate <=> L-Glutamate + ADC  (cytosol_0)
   Genes: (kb|g.2638.peg.2027) or (kb|g.2638.peg.2050) or (kb|g.2638.peg.2050)

12. Tetrahydrofolate:L-glutamate gamma-ligase (ADP-forming) (rxn00689_c0), EC 6.3.2.17
   ATP + L-Glutamate + Tetrahydrofolate => ADP + Phosphate + H+ + THF-L-glutamate  (cytosol_0)
   Genes: (kb|g.2638.peg.2065) and (kb|g.2638.peg.2065)

13. 4-amino-4-deoxychorismate pyruvate-lyase (rxn03841_c0), EC 4.1.3.38
   ADC => Pyruvate + H+ + ABEE  (cytosol_0)
   Genes: kb|g.2638.peg.2277

Genes: kb|g.2638.peg.1295, kb|g.2638.peg.2277, kb|g.2638.peg.2065, kb|g.2638.peg.442, kb|g.2638.peg.1592, kb|g.2638.peg.1335, kb|g.2638.peg.2027, kb|g.2638.peg.2050, kb|g.2638.peg.2668